Pathway: Methane metabolism - Rhizobium sp. Y9
KEGG pathway rhiy00680
Organism: Rhizobium sp. Y9 (Prokaryotes > Bacteria > Alphaproteobacteria > Rhizobium)
Derived from the reference map by orthology, which does not show that the pathway is active here.
Only part of this genome's gene assignments is listed here.
Class: Metabolism > Energy metabolism

Serine biosynthesis, glycerate-3P => serine (module M00020, complete in this genome):
1) 3-Phospho-D-glycerate => 3-Phosphonooxypyruvate. 3-Phospho-D-glycerate + NAD+ <=> 3-Phosphonooxypyruvate + NADH + H+ (R01513, EC 1.1.1.95). Catalysed by D-3-phosphoglycerate dehydrogenase / 2-oxoglutarate reductase: BLX90_16460.
2) 3-Phosphonooxypyruvate => O-Phospho-L-serine. O-Phospho-L-serine + 2-Oxoglutarate <=> 3-Phosphonooxypyruvate + L-Glutamate (R04173, EC 2.6.1.52). Catalysed by phosphoserine aminotransferase: BLX90_16465.
3) O-Phospho-L-serine => L-Serine. O-Phospho-L-serine + H2O <=> L-Serine + Orthophosphate (R00582, EC 3.1.3.3). Catalysed by phosphoserine phosphatase: BLX90_07825.

Formaldehyde assimilation, serine pathway (module M00346, partly present):
1) Glycine => L-Serine. 5,10-Methylenetetrahydrofolate + Glycine + H2O <=> Tetrahydrofolate + L-Serine (R00945, EC 2.1.2.1). Catalysed by glycine hydroxymethyltransferase: glyA (BLX90_04090).
2) L-Serine => Hydroxypyruvate. Reaction R00588.
3) Hydroxypyruvate => D-Glycerate. D-Glycerate + NAD+ <=> Hydroxypyruvate + NADH + H+ (R01388, EC 1.1.1.29). Catalysed by glycerate dehydrogenase: BLX90_17695.
4) D-Glycerate => 2-Phospho-D-glycerate. D-Glycerate + ATP <=> 2-Phospho-D-glycerate + ADP (R08572, EC 2.7.1.165). Catalysed by glycerate 2-kinase: BLX90_21085.
5) 2-Phospho-D-glycerate <=> Phosphoenolpyruvate. 2-Phospho-D-glycerate <=> Phosphoenolpyruvate + H2O (R00658, EC 4.2.1.11). Catalysed by enolase 1/2/3: BLX90_05135.
6) Phosphoenolpyruvate => Oxaloacetate. Reaction R00345.
7) Oxaloacetate => (S)-Malate. (S)-Malate + NAD+ <=> Oxaloacetate + NADH + H+ (R00342, EC 1.1.1.37). Catalysed by malate dehydrogenase: BLX90_10675.
8) (S)-Malate => L-Malyl-CoA. Reaction R01256.
9) L-Malyl-CoA => Glyoxylate. Reaction R00473.
10) Glyoxylate => Glycine. Reaction R00588.

Further reactions:
- Acetate <=> Acetyl-CoA. ATP + Acetate + CoA <=> AMP + Diphosphate + Acetyl-CoA (R00235, EC 6.2.1.1). Catalysed by acetyl-CoA synthetase: BLX90_11190.
- (2R)-3-Sulfolactate => 3-Sulfopyruvate. (2R)-3-Sulfolactate + NAD+ <=> 3-Sulfopyruvate + NADH + H+ (R07136, EC 1.1.1.37). Catalysed by malate dehydrogenase: BLX90_10675.
- Glycerone phosphate <=> D-Fructose 1,6-bisphosphate. D-Fructose 1,6-bisphosphate <=> Glycerone phosphate + D-Glyceraldehyde 3-phosphate (R01068, EC 4.1.2.13). Catalysed by fructose-bisphosphate aldolase, class I: BLX90_16630.
- L-Serine => 5,10-Methylenetetrahydromethanopterin. L-Serine + 5,6,7,8-Tetrahydromethanopterin <=> 5,10-Methylenetetrahydromethanopterin + Glycine + H2O (R09099, EC 2.1.2.1). Catalysed by glycine hydroxymethyltransferase: glyA.
- 2-Phospho-D-glycerate <=> 3-Phospho-D-glycerate (R01518, EC 5.4.2.11, 5.4.2.12). Catalysed by 2,3-bisphosphoglycerate-independent phosphoglycerate mutase: BLX90_15645; 2,3-bisphosphoglycerate-dependent phosphoglycerate mutase: BLX90_09255.
- Formate => CO2. Formate + NAD+ <=> H+ + CO2 + NADH (R00519, EC 1.17.1.9). Catalysed by formate dehydrogenase major subunit: BLX90_21935; formate dehydrogenase subunit delta: BLX90_21940.
- Formaldehyde => Formate. Formaldehyde + NAD+ + H2O <=> Formate + NADH + H+ (R00604, EC 1.2.1.46). Catalysed by glutathione-independent formaldehyde dehydrogenase: BLX90_05745.
- S-(Hydroxymethyl)glutathione => S-Formylglutathione. S-(Hydroxymethyl)glutathione + NAD+ <=> S-Formylglutathione + NADH + H+ (R06983, EC 1.1.1.284). Catalysed by S-(hydroxymethyl)glutathione dehydrogenase / alcohol dehydrogenase: BLX90_06205.
- S-Formylglutathione => Formate. S-Formylglutathione + H2O <=> Formate + Glutathione (R00527, EC 3.1.2.12). Catalysed by S-formylglutathione hydrolase: BLX90_05500.

Modules complete in this genome:
- Serine biosynthesis, glycerate-3P => serine (M00020)
